Cardiolipin Biosynthesis CL(16:0/16:0/16:0/25:0) (SMP0205884)

Organism: Homo sapiens
Category: Metabolic

Description
Cardiolipin (CL) is an important component of the inner mitochondrial membrane where it constitutes about 20% of the total lipid composition. It is essential for the optimal function of numerous enzymes that are involved in mitochondrial energy metabolism (Wikipedia). Cardiolipin biosynthesis occurs mainly in the mitochondria, but there also exists an alternative synthesis route for CDP-diacylglycerol that takes place in the endoplasmic reticulum. This second route may supplement this pathway. All membrane-localized enzymes are coloured dark green in the image. First, dihydroxyacetone phosphate (or glycerone phosphate) from glycolysis is used by the cytosolic enzyme glycerol-3-phosphate dehydrogenase [NAD(+)] to synthesize sn-glycerol 3-phosphate. Second, the mitochondrial outer membrane enzyme glycerol-3-phosphate acyltransferase esterifies an acyl-group to the sn-1 position of sn-glycerol 3-phosphate to form 1-acyl-sn-glycerol 3-phosphate (lysophosphatidic acid or LPA). Third, the enzyme 1-acyl-sn-glycerol-3-phosphate acyltransferase converts LPA into phosphatidic acid (PA or 1,2-diacyl-sn-glycerol 3-phosphate) by esterifying an acyl-group to the sn-2 position of the glycerol backbone. PA is then transferred to the inner mitochondrial membrane to continue cardiolipin synthesis. Fourth, magnesium-dependent phosphatidate cytidylyltransferase catalyzes the conversion of PA into CDP-diacylglycerol. Fifth, CDP-diacylglycerol--glycerol-3-phosphate 3-phosphatidyltransferase synthesizes phosphatidylglycerophosphate (PGP). Sixth, phosphatidylglycerophosphatase and protein-tyrosine phosphatase dephosphorylates PGP to form phosphatidylglycerol (PG). Last, cardiolipin synthase catalyzes the synthesis of cardiolipin by transferring a phosphatidyl group from a second CDP-diacylglycerol to PG. It requires a divalent metal cation cofactor.

Reactions among these elements
1. Dihydroxyacetone phosphate + NADH => Glycerol 3-phosphate + NAD; catalyst: Glycerol-3-phosphate dehydrogenase [NAD(+)], cytoplasmic (GPD1)
2. LysoPA(16:0/0:0) => PA(16:0/16:0); catalyst: Phosphatidate cytidylyltransferase 2
3. Cytidine triphosphate + PA(16:0/16:0) => Pyrophosphate + CDP-DG(16:0/16:0); catalyst: Phosphatidate cytidylyltransferase 2 (CDS2)
4. CDP-DG(16:0/16:0) => PGP(16:0/16:0); catalyst: CDP-diacylglycerol--glycerol-3-phosphate 3-phosphatidyltransferase, mitochondrial (PGS1)
5. PGP(16:0/16:0) => PG(16:0/16:0); catalyst: Phosphatidylglycerophosphatase and protein-tyrosine phosphatase 1 (PTPMT1)
6. PGP(16:0/16:0) + Water => PG(16:0/16:0) + Phosphate; catalyst: Phosphatidylglycerophosphatase and protein-tyrosine phosphatase 1 (PTPMT1)
7. CDP-DG(16:0/16:0) + Glycerol 3-phosphate => PGP(16:0/16:0) + Cytidine monophosphate; catalyst: CDP-diacylglycerol--glycerol-3-phosphate 3-phosphatidyltransferase, mitochondrial (PGS1)

Proteins
Glycerol-3-phosphate dehydrogenase [NAD(+)], cytoplasmic (GPD1, P21695); 1-Acyl-sn-glycerol-3-phosphate acyltransferase epsilon (AGPAT5, Q9NUQ2); Phosphatidate cytidylyltransferase 2 (CDS2, O95674); CDP-diacylglycerol--glycerol-3-phosphate 3-phosphatidyltransferase, mitochondrial (PGS1, Q32NB8); Phosphatidylglycerophosphatase and protein-tyrosine phosphatase 1 (PTPMT1, Q8WUK0); Cardiolipin synthase (CRLS1, Q9UJA2); Glycerol-3-phosphate acyltransferase

Genes in the diagram
GPAM

Metabolites
CDP-DG(16:0/16:0); CDP-DG(16:0/25:0); Coenzyme A; Cytidine monophosphate; Cytidine triphosphate; Dihydroxyacetone phosphate; Glycerol 3-phosphate; Hydrogen Ion; LysoPA(16:0/0:0); NAD; NADH; PA(16:0/16:0); PG(16:0/16:0); PGP(16:0/16:0); Phosphate; Pyrophosphate; Water

References
PMID 16678169, PMID 21173190, PMID 22409430, PMID 16460752, PMID 24549054, PMID 7772607, PMID 14702039, PMID 17974005